One subsystem of Path2Models BMID000000142185, a genome-scale metabolic model of Candidatus Endolissoclinum patella L2: 6 reactions and 3 genes.
The model assigns no subsystems; reactions are grouped by the KEGG pathway of their KEGG reaction, so a group may be only a fragment of its pathway. Arrows are two-way because the pipeline did not curate directions.

- D-fructofuranose 1,6-bisphosphate(4-) <=> D-glyceraldehyde 3-phosphate + glycerone phosphate in the intracellular. D-fructose-1,6-bisphosphate D-glyceraldehyde-3-phosphate-lyase (glycerone-phosphate-forming) (EC 4.1.2.13), encoded by A1OE_1452.
- glycerone phosphate <=> D-glyceraldehyde 3-phosphate in the intracellular. D-glyceraldehyde-3-phosphate aldose-ketose-isomerase (EC 5.3.1.1), encoded by A1OE_627.
- D-glyceraldehyde + glycerone phosphate <=> D-fructofuranose 1-phosphate(2-) in the intracellular. D-Fructose 1-phosphate D-glyceraldehyde-3-phosphate-lyase (EC 4.1.2.13), encoded by A1OE_1452.
- H2O + D-fructofuranose 1,6-bisphosphate(4-) <=> beta-D-fructofuranose 6-phosphate(2-) + phosphate in the intracellular. D-Fructose-1,6-bisphosphate 1-phosphohydrolase (EC 3.1.3.11), encoded by A1OE_1264.
- H(+) + D-fructofuranose 1,6-bisphosphate(4-) + ADP <=> ATP + beta-D-fructofuranose 6-phosphate(2-) in the intracellular. ATP:D-fructose-6-phosphate 1-phosphotransferase (EC 2.7.1.11), encoded by A1OE_1264.
- H(+) + D-fructofuranose 1,6-bisphosphate(4-) + phosphate <=> diphosphate(3-) + beta-D-fructofuranose 6-phosphate(2-) in the intracellular. diphosphate:D-fructose-6-phosphate 1-phosphotransferase (EC 2.7.1.90), encoded by A1OE_1264.

Genes: A1OE_1452, A1OE_627, A1OE_1264

Subsystem: Fructose and mannose metabolism